Valine, leucine and isoleucine biosynthesis - Microbacterium sp. SGAir0570
KEGG pathway mics00290
Organism: Microbacterium sp. SGAir0570 (Prokaryotes > Bacteria > Actinomycetota > Microbacterium)
Genes are placed on KEGG's reference pathway by orthology. The organism may not use every step.
Class: Metabolism > Amino acid metabolism

Valine/isoleucine biosynthesis, pyruvate => valine / 2-oxobutanoate => isoleucine (module M00019, complete in this genome):
1) Pyruvate => (S)-2-Acetolactate. (S)-2-Acetolactate + CO2 <=> 2 Pyruvate (R00226, EC 2.2.1.6). Catalysed by acetolactate synthase I/II/III large subunit: C1N74_03255, C1N74_05505, C1N74_07235; acetolactate synthase I/III small subunit: C1N74_07240.
2) (S)-2-Acetolactate <=> 3-Hydroxy-3-methyl-2-oxobutanoic acid (R05071, EC 1.1.1.86). Catalysed by ketol-acid reductoisomerase: C1N74_07245.
3) 3-Hydroxy-3-methyl-2-oxobutanoic acid <=> (R)-2,3-Dihydroxy-3-methylbutanoate. (R)-2,3-Dihydroxy-3-methylbutanoate + NADP+ <=> 3-Hydroxy-3-methyl-2-oxobutanoic acid + NADPH + H+ (R04440, EC 1.1.1.86). Catalysed by ketol-acid reductoisomerase: C1N74_07245.
Alternative to steps 2-3: (S)-2-Acetolactate => (R)-2,3-Dihydroxy-3-methylbutanoate. (R)-2,3-Dihydroxy-3-methylbutanoate + NADP+ <=> (S)-2-Acetolactate + NADPH + H+ (R04439, EC 1.1.1.86). Catalysed by ketol-acid reductoisomerase: C1N74_07245.
4) (R)-2,3-Dihydroxy-3-methylbutanoate => 3-Methyl-2-oxobutanoic acid. (R)-2,3-Dihydroxy-3-methylbutanoate <=> 3-Methyl-2-oxobutanoic acid + H2O (R04441, EC 4.2.1.9). Catalysed by dihydroxy-acid dehydratase: ilvD (C1N74_07230).
5) 3-Methyl-2-oxobutanoic acid => L-Valine. L-Valine + 2-Oxoglutarate <=> 3-Methyl-2-oxobutanoic acid + L-Glutamate (R01214, EC 2.6.1.42). Catalysed by branched-chain amino acid aminotransferase: C1N74_07285.
6) New starting compound: 2-Oxobutanoate => (S)-2-Aceto-2-hydroxybutanoate. Pyruvate + 2-Oxobutanoate <=> (S)-2-Aceto-2-hydroxybutanoate + CO2 (R08648, EC 2.2.1.6). Catalysed by acetolactate synthase I/II/III large subunit: C1N74_03255, C1N74_05505, C1N74_07235; acetolactate synthase I/III small subunit: C1N74_07240.
7) (S)-2-Aceto-2-hydroxybutanoate <=> (R)-3-Hydroxy-3-methyl-2-oxopentanoate (R05069, EC 1.1.1.86). Catalysed by ketol-acid reductoisomerase: C1N74_07245.
8) (R)-3-Hydroxy-3-methyl-2-oxopentanoate <=> (R)-2,3-Dihydroxy-3-methylpentanoate. (R)-2,3-Dihydroxy-3-methylpentanoate + NADP+ <=> (R)-3-Hydroxy-3-methyl-2-oxopentanoate + NADPH + H+ (R05068, EC 1.1.1.86). Catalysed by ketol-acid reductoisomerase: C1N74_07245.
9) (R)-2,3-Dihydroxy-3-methylpentanoate => (S)-3-Methyl-2-oxopentanoic acid. (R)-2,3-Dihydroxy-3-methylpentanoate <=> (S)-3-Methyl-2-oxopentanoic acid + H2O (R05070, EC 4.2.1.9). Catalysed by dihydroxy-acid dehydratase: ilvD.
10) (S)-3-Methyl-2-oxopentanoic acid => L-Isoleucine. L-Isoleucine + 2-Oxoglutarate <=> (S)-3-Methyl-2-oxopentanoic acid + L-Glutamate (R02199, EC 2.6.1.42). Catalysed by branched-chain amino acid aminotransferase: C1N74_07285.

Leucine biosynthesis, 2-oxoisovalerate => 2-oxoisocaproate (module M00432, complete in this genome):
1) 3-Methyl-2-oxobutanoic acid + Acetyl-CoA => alpha-Isopropylmalate. alpha-Isopropylmalate + CoA <=> Acetyl-CoA + 3-Methyl-2-oxobutanoic acid + H2O (R01213, EC 2.3.3.13). Catalysed by 2-isopropylmalate synthase: leuA (C1N74_08360), C1N74_10285.
2) alpha-Isopropylmalate <=> (2R,3S)-3-Isopropylmalate. alpha-Isopropylmalate <=> 2-Isopropylmaleate + H2O (R03968, EC 4.2.1.33). Catalysed by 3-isopropylmalate/(R)-2-methylmalate dehydratase large subunit: leuC (C1N74_07400); 3-isopropylmalate/(R)-2-methylmalate dehydratase small subunit: leuD (C1N74_07405). Then: (2R,3S)-3-Isopropylmalate <=> 2-Isopropylmaleate + H2O (R04001, EC 4.2.1.33). Catalysed by 3-isopropylmalate/(R)-2-methylmalate dehydratase large subunit: leuC; 3-isopropylmalate/(R)-2-methylmalate dehydratase small subunit: leuD.
3) (2R,3S)-3-Isopropylmalate => 4-Methyl-2-oxopentanoate. (2R,3S)-3-Isopropylmalate + NAD+ <=> (2S)-2-Isopropyl-3-oxosuccinate + NADH + H+ (R04426, EC 1.1.1.85). Catalysed by 3-isopropylmalate dehydrogenase: C1N74_07280. Then: 4-Methyl-2-oxopentanoate + CO2 <=> (2S)-2-Isopropyl-3-oxosuccinate (R01652). Non-enzymatic.

Isoleucine biosynthesis, pyruvate => 2-oxobutanoate (module M00535, partly present):
1) Pyruvate => (R)-2-Methylmalate. Reaction R07399. No gene is listed for this step.
2) (R)-2-Methylmalate => 2-Methylmaleate. (R)-2-Methylmalate <=> 2-Methylmaleate + H2O (R03896, EC 4.2.1.35). Catalysed by 3-isopropylmalate/(R)-2-methylmalate dehydratase large subunit: leuC; 3-isopropylmalate/(R)-2-methylmalate dehydratase small subunit: leuD.
3) 2-Methylmaleate => D-erythro-3-Methylmalate. 2-Methylmaleate + H2O <=> D-erythro-3-Methylmalate (R03898, EC 4.2.1.35). Catalysed by 3-isopropylmalate/(R)-2-methylmalate dehydratase large subunit: leuC; 3-isopropylmalate/(R)-2-methylmalate dehydratase small subunit: leuD.
4) D-erythro-3-Methylmalate => 2-Oxobutanoate. 2-Oxobutanoate + CO2 + NADH + H+ <=> D-erythro-3-Methylmalate + NAD+ (R00994, EC 1.1.1.85). Catalysed by 3-isopropylmalate dehydrogenase: C1N74_07280.

Further reactions:
L-Threonine => 2-Oxobutanoate. L-Threonine <=> 2-Oxobutanoate + Ammonia (R00996, EC 4.3.1.19). Catalysed by threonine dehydratase: C1N74_09220.
3-Methyl-2-oxobutanoic acid <=> L-Valine. L-Valine + Pyruvate <=> 3-Methyl-2-oxobutanoic acid + L-Alanine (R01215, EC 2.6.1.66). Catalysed by alanine-synthesizing transaminase: C1N74_11950.
3-Methyl-2-oxobutanoic acid => L-Valine. L-Valine + H2O + NAD+ <=> 3-Methyl-2-oxobutanoic acid + Ammonia + NADH + H+ (R01434, EC 1.4.1.9). Catalysed by leucine dehydrogenase: C1N74_09880.
(S)-3-Methyl-2-oxopentanoic acid => L-Isoleucine. L-Isoleucine + NAD+ + H2O <=> (S)-3-Methyl-2-oxopentanoic acid + Ammonia + NADH + H+ (R02196, EC 1.4.1.9). Catalysed by leucine dehydrogenase: C1N74_09880.
L-Leucine <=> 4-Methyl-2-oxopentanoate. L-Leucine + H2O + NAD+ <=> 4-Methyl-2-oxopentanoate + Ammonia + NADH + H+ (R01088, EC 1.4.1.9). Catalysed by leucine dehydrogenase: C1N74_09880.
L-Leucine <=> 4-Methyl-2-oxopentanoate. L-Leucine + 2-Oxoglutarate <=> 4-Methyl-2-oxopentanoate + L-Glutamate (R01090, EC 2.6.1.42). Catalysed by branched-chain amino acid aminotransferase: C1N74_07285.

Compounds on the reference map, across all species:
Pyruvate; Acetyl-CoA; 2-Oxobutanoate; L-Leucine; 3-Methyl-2-oxobutanoic acid; L-Valine; L-Threonine; 4-Methyl-2-oxopentanoate; L-Isoleucine; (S)-3-Methyl-2-oxopentanoic acid; 2-Methylmaleate; alpha-Isopropylmalate; (R)-2-Methylmalate; 2-Isopropylmaleate; 3-Hydroxy-3-methyl-2-oxobutanoic acid; (2S)-2-Isopropyl-3-oxosuccinate; (R)-2,3-Dihydroxy-3-methylbutanoate; (2R,3S)-3-Isopropylmalate; (S)-2-Aceto-2-hydroxybutanoate; (R)-2,3-Dihydroxy-3-methylpentanoate; (S)-2-Acetolactate; D-erythro-3-Methylmalate; (R)-3-Hydroxy-3-methyl-2-oxopentanoate

Modules complete in this genome:
Valine/isoleucine biosynthesis, pyruvate => valine / 2-oxobutanoate => isoleucine (M00019)
Isoleucine biosynthesis, threonine => 2-oxobutanoate => isoleucine (M00570)
Leucine biosynthesis, 2-oxoisovalerate => 2-oxoisocaproate (M00432)

Related pathways:
Glycine, serine and threonine metabolism; Valine, leucine and isoleucine degradation; Pyruvate metabolism
